One subsystem of 382_genome (pavan-kumar-s/community_modelling), a genome-scale metabolic model of an organism or community that the file does not name: 5 reactions and 4 genes.

reaction | equation | compartment | EC | gene rule | PMID
ATP:nicotinamide-nucleotide adenylyltransferase | ATP + Nicotinamide ribonucleotide <=> PPi + NAD | cytosol | 2.7.7.1 | NODE_1_3270586_3271815 or NODE_1_3927121_3926483 | -
Nicotinate-nucleotide:pyrophosphate phosphoribosyltransferase (carboxylating) | H+ + PRPP + Quinolinate => PPi + CO2 + Nicotinate ribonucleotide | cytosol | 2.4.2.19 | NODE_1_3405392_3404502 | -
ATP:nicotinamide-nucleotide adenylyltransferase | ATP + Nicotinate ribonucleotide <=> PPi + Deamido-NAD | cytosol | 2.7.7.1 | NODE_1_3270586_3271815 or NODE_1_3927121_3926483 | -
deamido-NAD+:ammonia ligase (AMP-forming) | NH3 + ATP + Deamido-NAD => PPi + 2 H+ + NAD + AMP | cytosol | 6.3.5.1 | NODE_1_308849_309673 | -
Deamido-NAD+:L-glutamine amido-ligase (AMP-forming) | H2O + ATP + L-Glutamine + Deamido-NAD => PPi + 2 H+ + NAD + L-Glutamate + AMP | cytosol | 6.3.5.1 | NODE_1_308849_309673 | -

Subsystem: NAD biosynthesis from 2-amino-3-carboxymuconate semialdehyde